autoinducer AI-2 biosynthesis II (Vibrio) in an organism or community that the file does not name
Subsystem of C_beijerinckii_13821 (DriesClose/Validation-PaRMMoSaHN), a genome-scale metabolic model of an organism or community that the file does not name. It holds 6 reactions and 2 genes.

1. S-Adenosyl-L-homocysteine homocysteinylribohydrolase, EC 3.2.2.9
   H2O + S-Adenosyl-homocysteine <=> Adenine + S-Ribosylhomocysteine  (cytosol)
   Genes: EGBHEG_05895
   KEGG R00194; MetaNetX MNXR95625

2. Methylthioadenosine methylthioribohydrolase, EC 3.2.2.9, 3.2.2.16
   H2O + 5-Methylthioadenosine <=> Adenine + 5-Methylthio-D-ribose  (cytosol)
   Genes: EGBHEG_05895
   KEGG R01401; MetaNetX MNXR101744

3. 5'-deoxyadenosine nuclosidase, EC 3.2.2.9
   H2O + 5'-Deoxyadenosine <=> Adenine + 5'-deoxyribose  (cytosol)
   Genes: EGBHEG_05895
   MetaNetX MNXR95069

4. 5'-deoxyadenosine nuclosidase, EC 3.2.2.9
   H2O + 5'-Deoxyadenosine <=> Adenine + 5-Deoxy-D-ribose  (cytosol)
   Genes: EGBHEG_05895
   MetaNetX MNXR95069

5. S-(5-deoxy-D-ribos-5-yl)-L-homocysteine homocysteine-lyase, EC 4.4.1.21, 3.13.1.2
   H2O + S-Ribosylhomocysteine <=> Homocysteine + D-Ribose  (cytosol)
   Genes: EGBHEG_19855

6. S-ribosylhomocysteine lyase, EC 4.4.1.21, 3.13.1.2
   S-Ribosylhomocysteine <=> Homocysteine + 4-5-dihydroxy-2-3-pentanedione  (cytosol)
   Genes: EGBHEG_19855
   KEGG R01291; MetaNetX MNXR104026